Acinetobacter baumannii ATCC 17978 (ModelSEED/ProjectNotebooks): D-Glutamine and D-glutamate metabolism
Organism: Acinetobacter baumannii ATCC 17978
3 reactions and 4 genes.
The model file names no subsystems; reactions are grouped by the subsystem or pathway that their identifiers have in BiGG, VMH, KEGG or MetaCyc, so a group may be only a fragment of its pathway.

1. L-Glutamate racemase, EC 5.1.1.3
   L-Glutamate <-> D-Glutamate  (cytosol)
   Genes: peg_383 or peg_3505

2. UDP-N-acetylmuramoyl-L-alanine:D-glutamate ligase(ADP-forming), EC 6.3.2.9
   UDP-N-acetylmuramoyl-L-alanine + ATP + D-Glutamate -> UDP-N-acetylmuramoyl-L-alanyl-D-glutamate + Phosphate + H+ + ADP  (cytosol)
   Genes: peg_259

3. UDP-N-acetylmuramate:L-alanine ligase (ADP-forming), EC 6.3.2.8
   UDP-MurNAc + ATP + L-Alanine -> Phosphate + UDP-N-acetylmuramoyl-L-alanine + H+ + ADP  (cytosol)
   Genes: peg_3435